palmitate biosynthesis I (type I fatty acid synthase) in an organism or community that the file does not name
Subsystem of Rectum.out.p_ctg.gfa.seq.fa.len.circular.fa.047 (ParkinsonLab/ChickenGIT_modeling), a genome-scale metabolic model of an organism or community that the file does not name. It holds 40 reactions and 2 genes.

reaction | equation | compartment | EC | gene rule | PMID
Butyryl-[acyl-carrier protein]:malonyl-CoA C-acyltransferase(decarboxylating, oxoacyl- and enoyl-reducing) | H+ + NADH + But-2-enoyl-[acyl-carrier protein] => NAD + Butyryl-ACP | cytosol | 2.3.1.85, 2.3.1.86 | Rectum_out_p_ctg_gfa_seq_fa_len_circular_939861_938272 | -
butyryl-[acyl-carrier protein]:malonyl-[acyl-carrier-protein] C-acyltransferase (decarboxylating) | H+ + Butyryl-ACP + Malonyl-acyl-carrierprotein- => CO2 + 3-Oxohexanoyl-[acp] + ACP | cytosol | 2.3.1.85, 2.3.1.86 | Rectum_out_p_ctg_gfa_seq_fa_len_circular_939861_938272 | -
(3R)-3-Hydroxyhexanoyl-[acyl-carrier-protein]:NADP+ oxidoreductase | NADP + D-3-Hydroxyhexanoyl-[acp] <=> H+ + NADPH + 3-Oxohexanoyl-[acp] | cytosol | 2.3.1.85, 2.3.1.86 | Rectum_out_p_ctg_gfa_seq_fa_len_circular_939861_938272 | -
acetyl-CoA:[acyl-carrier-protein] S-acetyltransferase | Acetyl-CoA + ACP <=> CoA + Acetyl-ACP | cytosol | 2.3.1.85, 2.3.1.86 | Rectum_out_p_ctg_gfa_seq_fa_len_circular_939861_938272 | -
Acyl-[acyl-carrier-protein]:malonyl-[acyl-carrier-protein] C-acyltransferase (decarboxylating) | H+ + Malonyl-acyl-carrierprotein- + Acetyl-ACP => CO2 + Acetoacetyl-ACP + ACP | cytosol | 2.3.1.85, 2.3.1.86 | Rectum_out_p_ctg_gfa_seq_fa_len_circular_939861_938272 | -
(3R)-3-Hydroxybutanoyl-[acyl-carrier protein]:NADP+ oxidoreductase | NADP + (R)-3-Hydroxybutanoyl-[acyl-carrier protein] <=> H+ + NADPH + Acetoacetyl-ACP | cytosol | 2.3.1.85, 2.3.1.86 | Rectum_out_p_ctg_gfa_seq_fa_len_circular_939861_938272 | -
Malonyl-CoA:[acyl-carrier-protein] S-malonyltransferase | ACP + Malonyl-CoA => CoA + Malonyl-acyl-carrierprotein- | cytosol | 2.3.1.85, 2.3.1.86 | Rectum_out_p_ctg_gfa_seq_fa_len_circular_939861_938272 | -
Octanoyl-[acyl-carrier protein]:malonyl-[acyl-carrier-protein] C-acyltransferase (decarboxylating) | H+ + Octanoyl-ACP + Malonyl-acyl-carrierprotein- => CO2 + 3-oxodecanoyl-acp + ACP | cytosol | 2.3.1.85, 2.3.1.86 | Rectum_out_p_ctg_gfa_seq_fa_len_circular_939861_938272 | -
(3R)-3-Hydroxydecanoyl-[acyl-carrier-protein]:NADP+ oxidoreductase | H+ + NADPH + 3-oxodecanoyl-acp => NADP + (R)-3-Hydroxydecanoyl-[acyl-carrier protein] | cytosol | 2.3.1.85, 2.3.1.86 | Rectum_out_p_ctg_gfa_seq_fa_len_circular_939861_938272 | -
(3R)-3-Hydroxybutanoyl-[acyl-carrier-protein] hydro-lyase | (R)-3-Hydroxydecanoyl-[acyl-carrier protein] <=> H2O + (2E)-Decenoyl-[acp] | cytosol | 2.3.1.85, 2.3.1.86 | Rectum_out_p_ctg_gfa_seq_fa_len_circular_939861_938272 | -
Decanoyl-[acyl-carrier protein]:malonyl-CoA C-acyltransferase(decarboxylating, oxoacyl- and enoyl-reducing) | H+ + NADH + (2E)-Decenoyl-[acp] => NAD + Decanoyl-ACP | cytosol | 2.3.1.85, 2.3.1.86 | Rectum_out_p_ctg_gfa_seq_fa_len_circular_939861_938272 | -
Decanoyl-[acyl-carrier protein]:malonyl-[acyl-carrier-protein] C-acyltransferase (decarboxylating) | H+ + Decanoyl-ACP + Malonyl-acyl-carrierprotein- => CO2 + 3-oxododecanoyl-acp + ACP | cytosol | 2.3.1.85, 2.3.1.86 | Rectum_out_p_ctg_gfa_seq_fa_len_circular_939861_938272 | -
(3R)-3-Hydroxydodecanoyl-[acyl-carrier-protein]:NADP+ oxidoreductase | NADP + D-3-Hydroxydodecanoyl-[acp] <=> H+ + NADPH + 3-oxododecanoyl-acp | cytosol | 2.3.1.85, 2.3.1.86 | Rectum_out_p_ctg_gfa_seq_fa_len_circular_939861_938272 | -
fatty-acyl-ACP hydrolase | H2O + Decanoyl-ACP => H+ + ACP + Decanoate | cytosol | 3.1.2.14 | - | -
Decanoyl-[acyl-carrier protein]:malonyl-CoA C-acyltransferase(decarboxylating, oxoacyl- and enoyl-reducing and thioester-hydrolysing) | H+ + NADPH + (2E)-Decenoyl-[acp] => NADP + Decanoyl-ACP | cytosol | 2.3.1.86, 2.3.1.85 | Rectum_out_p_ctg_gfa_seq_fa_len_circular_939861_938272 | -
Tetradecanoyl-[acyl-carrier protein]:malonyl-[acyl-carrier-protein] C-acyltransferase (decarboxylating) | H+ + Myristoyl-ACP + Malonyl-acyl-carrierprotein- => CO2 + 3-oxohexadecanoyl-acp + ACP | cytosol | 2.3.1.85, 2.3.1.86 | Rectum_out_p_ctg_gfa_seq_fa_len_circular_939861_938272 | -
(3R)-3-Hydroxypalmitoyl-[acyl-carrier-protein]:NADP+ oxidoreductase | NADP + R-3-hydroxypalmitoyl-acyl-carrierprotein- <=> H+ + NADPH + 3-oxohexadecanoyl-acp | cytosol | 2.3.1.85, 2.3.1.86 | Rectum_out_p_ctg_gfa_seq_fa_len_circular_939861_938272 | -
dodecanoyl-[acyl-carrier-protein]:malonyl-[acyl-carrier-protein] C-acyltransferase (decarboxylating) | H+ + Dodecanoyl-ACP + Malonyl-acyl-carrierprotein- => CO2 + 3-oxotetradecanoyl-acp + ACP | cytosol | 2.3.1.85, 2.3.1.86 | Rectum_out_p_ctg_gfa_seq_fa_len_circular_939861_938272 | -
(3R)-3-Hydroxytetradecanoyl-[acyl-carrier-protein]:NADP+ oxidoreductase | NADP + HMA <=> H+ + NADPH + 3-oxotetradecanoyl-acp | cytosol | 2.3.1.85, 2.3.1.86 | Rectum_out_p_ctg_gfa_seq_fa_len_circular_939861_938272 | -
hexanoyl-[acyl-carrier protein]:malonyl-[acyl-carrier-protein] C-acyltransferase (decarboxylating) | H+ + Hexanoyl-ACP + Malonyl-acyl-carrierprotein- => CO2 + 3-oxooctanoyl-acp + ACP | cytosol | 2.3.1.85, 2.3.1.86 | Rectum_out_p_ctg_gfa_seq_fa_len_circular_939861_938272 | -
(3R)-3-Hydroxyoctanoyl-[acyl-carrier-protein]:NADP+ oxidoreductase | NADP + (R)-3-Hydroxyoctanoyl-[acyl-carrier protein] <=> H+ + NADPH + 3-oxooctanoyl-acp | cytosol | 2.3.1.85, 2.3.1.86 | Rectum_out_p_ctg_gfa_seq_fa_len_circular_939861_938272 | -
Dodecanoyl-[acyl-carrier protein]:malonyl-CoA C-acyltransferase(decarboxylating, oxoacyl- and enoyl-reducing) | H+ + NADH + (2E)-Dodecenoyl-[acp] => NAD + Dodecanoyl-ACP | cytosol | 2.3.1.85, 2.3.1.86 | Rectum_out_p_ctg_gfa_seq_fa_len_circular_939861_938272 | -
Dodecanoyl-[acyl-carrier-protein] hydrolase | H2O + Dodecanoyl-ACP => H+ + ACP + ddca | cytosol | 3.1.2.21 | Rectum_out_p_ctg_gfa_seq_fa_len_circular_1022842_1020620 | -
(3R)-3-Hydroxybutanoyl-[acyl-carrier-protein] hydro-lyase | D-3-Hydroxyhexanoyl-[acp] <=> H2O + (2E)-Hexenoyl-[acp] | cytosol | 2.3.1.85, 2.3.1.86 | Rectum_out_p_ctg_gfa_seq_fa_len_circular_939861_938272 | -
Hexanoyl-[acyl-carrier protein]:malonyl-CoA C-acyltransferase(decarboxylating, oxoacyl- and enoyl-reducing) | H+ + NADH + (2E)-Hexenoyl-[acp] => NAD + Hexanoyl-ACP | cytosol | 2.3.1.85, 2.3.1.86 | Rectum_out_p_ctg_gfa_seq_fa_len_circular_939861_938272 | -
Hexanoyl-[acyl-carrier protein]:oxoacyl- and enoyl-reducing and thioester-hydrolysing) | H+ + NADPH + (2E)-Hexenoyl-[acp] => NADP + Hexanoyl-ACP | cytosol | 2.3.1.86, 2.3.1.85 | Rectum_out_p_ctg_gfa_seq_fa_len_circular_939861_938272 | -
(3R)-3-Hydroxypalmitoyl-[acyl-carrier-protein] hydro-lyase | R-3-hydroxypalmitoyl-acyl-carrierprotein- <=> H2O + (2E)-Hexadecenoyl-[acp] | cytosol | 2.3.1.85, 2.3.1.86 | Rectum_out_p_ctg_gfa_seq_fa_len_circular_939861_938272 | -
Hexadecanoyl-[acyl-carrier protein]:malonyl-CoA C-acyltransferase(decarboxylating, oxoacyl- and enoyl-reducing) | H+ + NADH + (2E)-Hexadecenoyl-[acp] => NAD + hexadecanoyl-acp | cytosol | 2.3.1.85, 2.3.1.86 | Rectum_out_p_ctg_gfa_seq_fa_len_circular_939861_938272 | -
Hexadecanoyl-[acyl-carrier protein:malonyl-CoA C-acyltransferase(decarboxylating, oxoacyl- and enoyl-reducing and thioester-hydrolysing) | H+ + NADPH + (2E)-Hexadecenoyl-[acp] => NADP + hexadecanoyl-acp | cytosol | 2.3.1.86, 2.3.1.85 | Rectum_out_p_ctg_gfa_seq_fa_len_circular_939861_938272 | -
(3R)-3-Hydroxybutanoyl-[acyl-carrier-protein] hydro-lyase | (R)-3-Hydroxyoctanoyl-[acyl-carrier protein] => H2O + (2E)-Octenoyl-[acp] | cytosol | 2.3.1.85, 2.3.1.86 | Rectum_out_p_ctg_gfa_seq_fa_len_circular_939861_938272 | -
Octanoyl-[acyl-carrier protein]:malonyl-CoA C-acyltransferase(decarboxylating, oxoacyl- and enoyl-reducing) | H+ + NADH + (2E)-Octenoyl-[acp] => NAD + Octanoyl-ACP | cytosol | 2.3.1.85, 2.3.1.86 | Rectum_out_p_ctg_gfa_seq_fa_len_circular_939861_938272 | -
fatty-acyl-ACP hydrolase | H2O + Octanoyl-ACP => H+ + ACP + octanoate | cytosol | 3.1.2.14 | - | -
Octanoyl-[acyl-carrier protein]:malonyl-CoA C-acyltransferase(decarboxylating, oxoacyl- and enoyl-reducing and thioester-hydrolysing) | H+ + NADPH + (2E)-Octenoyl-[acp] => NADP + Octanoyl-ACP | cytosol | 2.3.1.86, 2.3.1.85 | Rectum_out_p_ctg_gfa_seq_fa_len_circular_939861_938272 | -
(3R)-3-Hydroxypalmitoyl-[acyl-carrier-protein] hydro-lyase | HMA <=> H2O + (2E)-Tetradecenoyl-[acp] | cytosol | 2.3.1.85, 2.3.1.86 | Rectum_out_p_ctg_gfa_seq_fa_len_circular_939861_938272 | -
Tetradecanoyl-[acyl-carrier protein]:malonyl-CoA C-acyltransferase(decarboxylating, oxoacyl- and enoyl-reducing) | H+ + NADH + (2E)-Tetradecenoyl-[acp] => NAD + Myristoyl-ACP | cytosol | 2.3.1.85, 2.3.1.86 | Rectum_out_p_ctg_gfa_seq_fa_len_circular_939861_938272 | -
fatty-acyl-ACP hydrolase | H2O + Myristoyl-ACP => H+ + ACP + Myristic acid | cytosol | 3.1.2.14 | - | -
Tetradecanoyl-[acyl-carrier protein]:malonyl-CoA C-acyltransferase(decarboxylating, oxoacyl- and enoyl-reducing and thioester-hydrolysing) | H+ + NADPH + (2E)-Tetradecenoyl-[acp] => NADP + Myristoyl-ACP | cytosol | 2.3.1.86, 2.3.1.85 | Rectum_out_p_ctg_gfa_seq_fa_len_circular_939861_938272 | -
Dodecanoyl-[acyl-carrier protein]: malonyl-CoA C-acyltransferase(decarboxylating, oxoacyl- and enoyl-reducing and thioester-hydrolysing) | H+ + NADPH + (2E)-Dodecenoyl-[acp] => NADP + Dodecanoyl-ACP | cytosol | 2.3.1.86, 2.3.1.85 | Rectum_out_p_ctg_gfa_seq_fa_len_circular_939861_938272 | -
fatty-acyl-ACP hydrolase | H2O + Octadecanoyl-ACP => H+ + ACP + ocdca | cytosol | 3.1.2.14 | - | -
RXN-9548 | H2O + Stearoyl-[acyl-carrier protein] => H+ + ACP + ocdca | cytosol | 3.1.2.14 | - | -